Glutathione metabolism in Escherichia coli DEC8C
Subsystem of AGORA2 Escherichia coli DEC8C, a genome-scale metabolic model of Escherichia coli DEC8C, version 2.01. It holds 11 reactions and 25 genes.

1. Alanyl Aminopeptidase (Cys-Gly) (AMPTASECG), EC 3.4.11.1, 3.4.11.2, 3.4.11.23, 3.4.13.-, 3.4.13.18
   L-cysteinylglycine + H2O -> L-cysteine + Glycine  (cytosol)
   Genes: (WP_001018204.1 or ECDEC8C_RS01540) or ECDEC8C_RS29305 or ECDEC8C_RS18425 or ECDEC8C_RS06305 or ECDEC8C_RS02205 or ECDEC8C_RS05755 or (WP_000133582.1 or ECDEC8C_RS19115) or (ECDEC8C_RS05755 or ECDEC8C_RS00195)

2. Gamma-Glutamylcysteine Synthetase (GLUCYS), EC 6.3.2.2
   ATP + L-cysteine + L-glutamate -> ADP + gamma-L-Glutamyl-L-cysteine + H+ + phosphate  (cytosol)
   Genes: WP_000611802.1 or ECDEC8C_RS20435 or WP_001130618.1

3. Glutathione Synthetase (GTHS), EC 6.3.2.3
   ATP + gamma-L-Glutamyl-L-cysteine + Glycine -> ADP + Reduced glutathione + H+ + phosphate  (cytosol)
   Genes: WP_000593273.1 or ECDEC8C_RS22225

4. Glutathione: 15-HPETE oxidoreductase (GOR)
   15(S)-HPETE(1-) + 2 Reduced glutathione <-> Oxidized glutathione + H2O + (15S)-15-Hydroxy-5,8,11-cis-13-trans-eicosatetraenoate  (cytosol)
   Genes: ECDEC8C_RS13325 or WP_001154187.1

5. glutathione disulfide reductase (GTHRD), EC 1.8.1.7
   2 Reduced glutathione + NADP+ <-> Oxidized glutathione + H+ + NADPH  (cytosol)
   Genes: WP_000160810.1 or ECDEC8C_RS25170

6. Glutathione Peroxidase (GTHP), EC 1.11.1.9
   2 Reduced glutathione + Hydrogen peroxide -> Oxidized glutathione + 2 H2O  (cytosol)
   Genes: (WP_001154187.1 or ECDEC8C_RS13325) or (WP_001154187.1 or ECDEC8C_RS13325)

7. 5-Oxoproline Amidohydrolase (ATP-Hydrolysing) (Ir) (OPAHir), EC 3.5.2.9
   5-oxoprolinate + ATP + 2 H2O -> ADP + L-glutamate + H+ + phosphate  (cytosol)
   Genes: ECDEC8C_RS22170 or WP_000105566.1

8. (5-Glutamyl)-peptide:amino-acid 5-glutamyltransferase (5GLUP5T1), EC 2.3.2.2
   L-3-Cyanoalanine + L-glutamate + H+ <-> gamma-Glutamyl-beta-cyanoalanine + H2O  (cytosol)
   Genes: ECDEC8C_RS24875 or WP_000595084.1 or ECDEC8C_RS15415

9. (5-Glutamyl)-peptide:amino-acid 5-glutamyltransferase (5GLUP5T2), EC 2.3.2.2
   L-3-Cyanoalanine + L-glutamate + 2 H+ -> gamma-Glutamyl-3-aminopropiononitrile + CO2 + H2O  (cytosol)
   Genes: ECDEC8C_RS24875 or WP_000595084.1 or ECDEC8C_RS15415

10. Gamma-glutamyltransferase (GGTA), EC 2.3.2.2
   L-cysteinylglycine + L-glutamate -> Reduced glutathione + H2O  (cytosol)
   Genes: ECDEC8C_RS24875 or ECDEC8C_RS15415 or WP_000595084.1

11. trypanothione:hydroperoxide oxidoreductase (TPTHOR)
   N1,N8-Bis(glutathionyl)spermidine + Hydroperoxide <-> H2O + ROH + Trypanothione disulfide  (cytosol)
   Genes: WP_001068682.1